One subsystem of Path2Models BMID000000141244, a genome-scale metabolic model of Salmonella enterica subsp. enterica serovar Typhimurium str. 798: 3 reactions and 3 genes.
The model assigns no subsystems; reactions are grouped by the KEGG pathway of their KEGG reaction, so a group may be only a fragment of its pathway. Arrows are two-way because the pipeline did not curate directions.

- H(+) + beta-D-glucose 6-phosphate(2-) + ADP <=> ATP + D-glucopyranose in the intracellular. ATP:D-glucose 6-phosphotransferase (EC 2.7.1.1, 2.7.1.2), encoded by UMN798_2594.
- 2 H(+) + NADH(2-) + flavin mononucleotide <=> FMNH2 + NAD(+) in the intracellular. FMNH2:NAD+ oxidoreductase (EC 1.5.1.-, 1.5.1.29, 1.5.1.39, 1.5.1.41, 1.5.1.42), encoded by UMN798_4318.
- 2 H(+) + flavin mononucleotide + NADPH <=> FMNH2 + NADP(+) in the intracellular. FMNH2:NADP+ oxidoreductase (EC 1.5.1.-, 1.5.1.29, 1.5.1.38, 1.5.1.39), encoded by UMN798_4318 or MetaCyc_GH9O_4926_MONOMER.

Subsystem: Butirosin and neomycin biosynthesis